De Novo Triacylglycerol Biosynthesis TG(18:1(9Z)/18:3(9Z,12Z,15Z)/22:5(7Z,10Z,13Z,16Z,19Z)) (SMP0066451, PW067461)

Organism: Mus musculus
Category: Metabolic

Reactions and transport
1. NADH + Dihydroxyacetone phosphate + Hydrogen Ion => NAD + Glycerol 3-phosphate; catalyst: Glycerol-3-phosphate dehydrogenase [NAD(+)], cytoplasmic (Gpd1)
2. Oleoyl-CoA + Glycerol 3-phosphate => Coenzyme A + LPA(18:1(9Z)/0:0); catalyst: Glycerol-3-phosphate acyltransferase 1, mitochondrial (Gpam)
3. Transport: LPA(18:1(9Z)/0:0) [Mitochondrial Outer Membrane] => LPA(18:1(9Z)/0:0) [Endoplasmic Reticulum Membrane]
4. LPA(18:1(9Z)/0:0) + alpha-Linolenoyl-CoA => Coenzyme A + PA(18:1(9Z)/18:3(9Z,12Z,15Z)); catalyst: 1-acyl-sn-glycerol-3-phosphate acyltransferase beta (Agpat2)
5. Water + PA(18:1(9Z)/18:3(9Z,12Z,15Z)) => DG(18:1(9Z)/18:3(9Z,12Z,15Z)/0:0) + Phosphate; catalyst: Phosphatidate phosphatase LPIN1 (Lpin1)
6. Clupanodonoyl-CoA + DG(18:1(9Z)/18:3(9Z,12Z,15Z)/0:0) => Coenzyme A + TG(18:1(9Z)/18:3(9Z,12Z,15Z)/22:5(7Z,10Z,13Z,16Z,19Z)); catalyst: Diacylglycerol O-acyltransferase 1 (Dgat1)

Linked pathways
Glycolysis via Dihydroxyacetone phosphate

Proteins
Diacylglycerol O-acyltransferase 1 (Dgat1, Q9Z2A7); Glycerol-3-phosphate acyltransferase 1, mitochondrial (Gpam, Q61586); Phosphatidate phosphatase LPIN1 (Lpin1, Q91ZP3); 1-acyl-sn-glycerol-3-phosphate acyltransferase beta (Agpat2, Q8K3K7); Glycerol-3-phosphate dehydrogenase [NAD(+)], cytoplasmic (Gpd1, P13707)

Metabolites
Clupanodonoyl-CoA; Coenzyme A; DG(18:1(9Z)/18:3(9Z,12Z,15Z)/0:0); Dihydroxyacetone phosphate; Glycerol 3-phosphate; Hydrogen Ion; LPA(18:1(9Z)/0:0); NAD; NADH; Oleoyl-CoA; PA(18:1(9Z)/18:3(9Z,12Z,15Z)); Phosphate; TG(18:1(9Z)/18:3(9Z,12Z,15Z)/22:5(7Z,10Z,13Z,16Z,19Z)); Water; alpha-Linolenoyl-CoA

Summary
A triglyceride (TG, triacylglycerol, TAG, or triacylglyceride) is an ester derived from glycerol and three fatty acids. Triglycerides are the main constituents of body fat in humans and other animals, as well as vegetable fat. They are also present in the blood to enable the bidirectional transference of adipose fat and blood glucose from the liver, and are a major component of human skin oils (Wikipedia). De novo biosynthesis of triglycerides is also known as the phosphatidic acid pathway, and it is mainly associated with the liver and adipose tissue. All membrane-localized enzymes are coloured dark green in the image. First, dihydroxyacetone phosphate (or glycerone phosphate) from glycolysis is used by the cytosolic enzyme glycerol-3-phosphate dehydrogenase [NAD(+)] to synthesize sn-glycerol 3-phosphate. Second, the mitochondrial outer membrane enzyme glycerol-3-phosphate acyltransferase esterifies an acyl-group to the sn-1 position of sn-glycerol 3-phosphate to form 1-acyl-sn-glycerol 3-phosphate (lysophosphatidic acid or LPA). The next three steps are localized to the endoplasmic reticulum membrane. The enzyme 1-acyl-sn-glycerol-3-phosphate acyltransferase converts LPA into phosphatidic acid (1,2-diacyl-sn-glycerol 3-phosphate) by esterifying an acyl-group to the sn-2 position of the glycerol backbone. Next, magnesium-dependent phosphatidate phosphatase catalyzes the conversion of phosphatidic acid into diacylglycerol. Last, the enzyme diacylglycerol O-acyltransferase synthesizes triacylglycerol from diacylglycerol and a fatty acyl-CoA.